Lactobacillus equicursoris DSM 19284 = JCM 14600 = CIP 110162 (Tjmoutinho/Lactobacillus): Transport
Organism: Lactobacillus equicursoris DSM 19284 = JCM 14600 = CIP 110162
88 reactions and 70 genes.
The model file names no subsystems; reactions are grouped by the subsystem or pathway that their identifiers have in BiGG, VMH, KEGG or MetaCyc, so a group may be only a fragment of its pathway.

reaction | equation | compartment | EC | gene rule | PMID
rxn05614_c: L-methionine R-oxide transport via ABC system | H2O [cytosol] + ATP [cytosol] + L-methionine R-oxide [extracellular] => ADP [cytosol] + Phosphate [cytosol] + H+ [cytosol] + L-methionine R-oxide [cytosol] | several | - | (1293597_._4_._peg_._1027 or 1293597_._4_._peg_._500) and 1293597_._4_._peg_._498 | -
rxn10344_c: Lead (Pb+2) ABC transporter | H2O [cytosol] + ATP [cytosol] + Pb [cytosol] => ADP [cytosol] + Phosphate [cytosol] + H+ [cytosol] + Pb [extracellular] | several | - | 1293597_._4_._peg_._1020 or 1293597_._4_._peg_._1169 or 1293597_._4_._peg_._55 | -
rxn05582_c: glycine transport in/out via proton symport | Glycine [extracellular] + H+ [extracellular] <=> Glycine [cytosol] + H+ [cytosol] | several | 2.A.3.1.- | 1293597_._4_._peg_._1220 | -
rxn05542_c: oligopeptide-transporting ATPase | H2O [cytosol] + ATP [cytosol] + L-alanylglycine [extracellular] => ADP [cytosol] + Phosphate [cytosol] + H+ [cytosol] + L-alanylglycine [cytosol] | several | 3.6.3.23, 3.A.1.5.- | 1293597_._4_._peg_._2006 or 1293597_._4_._peg_._2008 or 1293597_._4_._peg_._2007 or (1293597_._4_._peg_._1238 or 1293597_._4_._peg_._1239 or 1293597_._4_._peg_._1264 or 1293597_._4_._peg_._1538 or 1293597_._4_._peg_._1644 or 1293597_._4_._peg_._1948 or 1293597_._4_._peg_._1949 or 1293597_._4_._peg_._2010 or 1293597_._4_._peg_._2011 or 1293597_._4_._peg_._22 or 1293597_._4_._peg_._228 or 1293597_._4_._peg_._229 or 1293597_._4_._peg_._231 or 1293597_._4_._peg_._357 or 1293597_._4_._peg_._404 or 1293597_._4_._peg_._412 or 1293597_._4_._peg_._433 or 1293597_._4_._peg_._489 or 1293597_._4_._peg_._506 or 1293597_._4_._peg_._680 or 1293597_._4_._peg_._698) | -
rxn05545_c: Dipeptide transport via ABC system (ala-thr) | H2O [cytosol] + ATP [cytosol] + ala-L-Thr-L [extracellular] => ADP [cytosol] + Phosphate [cytosol] + H+ [cytosol] + ala-L-Thr-L [cytosol] | several | 3.A.1.5.- | 1293597_._4_._peg_._2006 or 1293597_._4_._peg_._2008 or 1293597_._4_._peg_._2007 or (1293597_._4_._peg_._1238 or 1293597_._4_._peg_._1239 or 1293597_._4_._peg_._1264 or 1293597_._4_._peg_._1538 or 1293597_._4_._peg_._1644 or 1293597_._4_._peg_._1948 or 1293597_._4_._peg_._1949 or 1293597_._4_._peg_._2010 or 1293597_._4_._peg_._2011 or 1293597_._4_._peg_._22 or 1293597_._4_._peg_._228 or 1293597_._4_._peg_._229 or 1293597_._4_._peg_._231 or 1293597_._4_._peg_._357 or 1293597_._4_._peg_._404 or 1293597_._4_._peg_._412 or 1293597_._4_._peg_._433 or 1293597_._4_._peg_._489 or 1293597_._4_._peg_._506 or 1293597_._4_._peg_._680 or 1293597_._4_._peg_._698) | -
rxn05541_c: Dipeptide transport via ABC system (ala-glu) | H2O [cytosol] + ATP [cytosol] + ala-L-glu-L [extracellular] => ADP [cytosol] + Phosphate [cytosol] + H+ [cytosol] + ala-L-glu-L [cytosol] | several | 3.A.1.5.- | 1293597_._4_._peg_._2006 or 1293597_._4_._peg_._2008 or 1293597_._4_._peg_._2007 or (1293597_._4_._peg_._1238 or 1293597_._4_._peg_._1239 or 1293597_._4_._peg_._1264 or 1293597_._4_._peg_._1538 or 1293597_._4_._peg_._1644 or 1293597_._4_._peg_._1948 or 1293597_._4_._peg_._1949 or 1293597_._4_._peg_._2010 or 1293597_._4_._peg_._2011 or 1293597_._4_._peg_._22 or 1293597_._4_._peg_._228 or 1293597_._4_._peg_._229 or 1293597_._4_._peg_._231 or 1293597_._4_._peg_._357 or 1293597_._4_._peg_._404 or 1293597_._4_._peg_._412 or 1293597_._4_._peg_._433 or 1293597_._4_._peg_._489 or 1293597_._4_._peg_._506 or 1293597_._4_._peg_._680 or 1293597_._4_._peg_._698) | -
rxn05647_c: salicin transport via PEP:Pyr PTS | Phosphoenolpyruvate [cytosol] + Salicin [extracellular] <=> Pyruvate [cytosol] + Salicin-6P [cytosol] | several | - | (1293597_._4_._peg_._169 or 1293597_._4_._peg_._1862) and (1293597_._4_._peg_._169 or 1293597_._4_._peg_._1862) and (1293597_._4_._peg_._169 or 1293597_._4_._peg_._1862) and 1293597_._4_._peg_._2012 | -
rxn05569_c: D-glucosamine transport via PEP:Pyr PTS | Phosphoenolpyruvate [cytosol] + GLUM [extracellular] <=> Pyruvate [cytosol] + D-Glucosamine phosphate [cytosol] | several | - | 1293597_._4_._peg_._2012 | -
rxn05560_c: D-fructose transport via PEP:Pyr PTS | Phosphoenolpyruvate [cytosol] + D-Fructose [extracellular] <=> Pyruvate [cytosol] + D-fructose-1-phosphate [cytosol] | several | - | 1293597_._4_._peg_._1808 and 1293597_._4_._peg_._1808 and 1293597_._4_._peg_._1808 and 1293597_._4_._peg_._2012 | -
rxn05617_c: mannitol transport via PEP:Pyr PTS | Phosphoenolpyruvate [cytosol] + D-Mannitol [extracellular] <=> Pyruvate [cytosol] + D-mannitol-1-phosphate [cytosol] | several | - | 1293597_._4_._peg_._2012 and 1293597_._4_._peg_._984 and 1293597_._4_._peg_._985 and 1293597_._4_._peg_._985 | -
rxn05607_c: maltose transport via PEP:Pyr PTS | Phosphoenolpyruvate [cytosol] + Maltose [extracellular] <=> Pyruvate [cytosol] + maltose-6-phosphate [cytosol] | several | - | 1293597_._4_._peg_._2012 | -
rxn05655_c: sucrose transport via PEP:Pyr PTS | Phosphoenolpyruvate [cytosol] + Sucrose [extracellular] <=> Pyruvate [cytosol] + 6-Phosphosucrose [cytosol] | several | - | 1293597_._4_._peg_._2012 and 1293597_._4_._peg_._935 and 1293597_._4_._peg_._935 | -
rxn05567_c: Galactitol transport via PEP:Pyr PTS | Phosphoenolpyruvate [cytosol] + Dulcose [extracellular] <=> Pyruvate [cytosol] + Galactitol 1-phosphate [cytosol] | several | - | 1293597_._4_._peg_._2012 | -
rxn05485_c: N-Acetyl-D-glucosamine transport via PEP:Pyr PTS | Phosphoenolpyruvate [cytosol] + N-Acetyl-D-glucosamine [extracellular] <=> Pyruvate [cytosol] + N-Acetyl-D-glucosamine 6-phosphate [cytosol] | several | - | 1293597_._4_._peg_._2012 | -
rxn05501_c: arbutin transport via PEP:Pyr PTS | Phosphoenolpyruvate [cytosol] + Ursin [extracellular] <=> Pyruvate [cytosol] + Arbutin-6P [cytosol] | several | - | (1293597_._4_._peg_._169 or 1293597_._4_._peg_._1862) and (1293597_._4_._peg_._169 or 1293597_._4_._peg_._1862) and (1293597_._4_._peg_._169 or 1293597_._4_._peg_._1862) and 1293597_._4_._peg_._2012 | -
rxn10865_c: Lactose transport via PEP:Pyr PTS | Phosphoenolpyruvate [cytosol] + LACT [extracellular] <=> Pyruvate [cytosol] + Lactose-6-phosphate [cytosol] | several | - | 1293597_._4_._peg_._788 or (1293597_._4_._peg_._789 or 1293597_._4_._peg_._791) or 1293597_._4_._peg_._788 | -
rxn10184_c: D-sorbitol transport via PEP:Pyr PTS | Phosphoenolpyruvate [cytosol] + Sorbitol [extracellular] <=> Pyruvate [cytosol] + Sorbitol 6-phosphate [cytosol] | several | - | 1293597_._4_._peg_._2012 | -
rxn05610_c: D-mannose transport via PEP:Pyr PTS | Phosphoenolpyruvate [cytosol] + D-Mannose [extracellular] <=> Pyruvate [cytosol] + D-mannose-6-phosphate [cytosol] | several | - | 1293597_._4_._peg_._1724 or (1293597_._4_._peg_._1725 and 1293597_._4_._peg_._1726 and 1293597_._4_._peg_._1726 and 1293597_._4_._peg_._2012) | -
rxn05226_c: D-glucose transport via PEP:Pyr PTS | D-Glucose [extracellular] + Phosphoenolpyruvate [cytosol] <=> Pyruvate [cytosol] + D-glucose-6-phosphate [cytosol] | several | - | 1293597_._4_._peg_._2012 | -
rxn02005_c: trehalose transport via PEP:Pyr PTS | Phosphoenolpyruvate [cytosol] + TRHL [extracellular] <=> Pyruvate [cytosol] + Trehalose 6-phosphate [cytosol] | several | - | 1293597_._4_._peg_._2012 | -
rxn05518_c: cellobiose transport via PEP:Pyr PTS | Phosphoenolpyruvate [cytosol] + CELB [extracellular] <=> Pyruvate [cytosol] + cellobiose 6-phoshate [cytosol] | several | - | (1293597_._4_._peg_._1184 or 1293597_._4_._peg_._1401 or 1293597_._4_._peg_._565 or 1293597_._4_._peg_._802) or (1293597_._4_._peg_._1398 or 1293597_._4_._peg_._803) | -
rxn05516_c: Cadmium-translocating P-type ATPase | H2O [cytosol] + ATP [cytosol] + Cd2+ [cytosol] => ADP [cytosol] + Phosphate [cytosol] + H+ [cytosol] + Cd2+ [extracellular] | several | 3.6.3.3, 3.6.3.46, 3.A.3.-.- | 1293597_._4_._peg_._1020 or 1293597_._4_._peg_._1169 or 1293597_._4_._peg_._55 | -
rxn05319_c: H2Ot5 | H2O [cytosol] => H2O [extracellular] | several | - | - | -
rxn05539_c: oligopeptide-transporting ATPase | H2O [cytosol] + ATP [cytosol] + Cys-Gly [extracellular] => ADP [cytosol] + Phosphate [cytosol] + H+ [cytosol] + Cys-Gly [cytosol] | several | 3.6.3.23, 3.A.1.5.- | 1293597_._4_._peg_._2006 or 1293597_._4_._peg_._2008 or 1293597_._4_._peg_._2007 or (1293597_._4_._peg_._1238 or 1293597_._4_._peg_._1239 or 1293597_._4_._peg_._1264 or 1293597_._4_._peg_._1538 or 1293597_._4_._peg_._1644 or 1293597_._4_._peg_._1948 or 1293597_._4_._peg_._1949 or 1293597_._4_._peg_._2010 or 1293597_._4_._peg_._2011 or 1293597_._4_._peg_._22 or 1293597_._4_._peg_._228 or 1293597_._4_._peg_._229 or 1293597_._4_._peg_._231 or 1293597_._4_._peg_._357 or 1293597_._4_._peg_._404 or 1293597_._4_._peg_._412 or 1293597_._4_._peg_._433 or 1293597_._4_._peg_._489 or 1293597_._4_._peg_._506 or 1293597_._4_._peg_._680 or 1293597_._4_._peg_._698) | -
rxn05466_c: Ammonia transport via diffusion | NH3 [extracellular] <=> NH3 [cytosol] | several | - | 1293597_._4_._peg_._427 | -
rxn10131_c: arginine/ornithine antiporter | L-Arginine [extracellular] + Ornithine [cytosol] <=> L-Arginine [cytosol] + Ornithine [extracellular] | several | - | 1293597_._4_._peg_._217 | -
rxn05535_c: oligopeptide-transporting ATPase | H2O [cytosol] + ATP [cytosol] + Gly-Met [extracellular] => ADP [cytosol] + Phosphate [cytosol] + H+ [cytosol] + Gly-Met [cytosol] | several | 3.6.3.23, 3.A.1.5.- | 1293597_._4_._peg_._2006 or 1293597_._4_._peg_._2008 or 1293597_._4_._peg_._2007 or (1293597_._4_._peg_._1238 or 1293597_._4_._peg_._1239 or 1293597_._4_._peg_._1264 or 1293597_._4_._peg_._1538 or 1293597_._4_._peg_._1644 or 1293597_._4_._peg_._1948 or 1293597_._4_._peg_._1949 or 1293597_._4_._peg_._2010 or 1293597_._4_._peg_._2011 or 1293597_._4_._peg_._22 or 1293597_._4_._peg_._228 or 1293597_._4_._peg_._229 or 1293597_._4_._peg_._231 or 1293597_._4_._peg_._357 or 1293597_._4_._peg_._404 or 1293597_._4_._peg_._412 or 1293597_._4_._peg_._433 or 1293597_._4_._peg_._489 or 1293597_._4_._peg_._506 or 1293597_._4_._peg_._680 or 1293597_._4_._peg_._698) | -
rxn05145_c: phosphate-transporting ATPase | H2O [cytosol] + ATP [cytosol] + Phosphate [extracellular] <=> ADP [cytosol] + 2 Phosphate [cytosol] + H+ [cytosol] | several | 3.6.3.27, 3.A.1.7.-, 7.3.2.1 | 1293597_._4_._peg_._1233 and 1293597_._4_._peg_._1234 and 1293597_._4_._peg_._1235 and 1293597_._4_._peg_._1236 | -
rxn05219_c: nonpolar-amino-acid-transporting ATPase | H2O [cytosol] + ATP [cytosol] + L-Methionine [extracellular] => ADP [cytosol] + Phosphate [cytosol] + L-Methionine [cytosol] + H+ [cytosol] | several | 3.6.3.22 | (1293597_._4_._peg_._1027 or 1293597_._4_._peg_._500) and 1293597_._4_._peg_._498 | -
rxn05150_c: zinc transport via ABC system | H2O [cytosol] + ATP [cytosol] + Zn2+ [extracellular] => ADP [cytosol] + Phosphate [cytosol] + Zn2+ [cytosol] + H+ [cytosol] | several | 3.A.1.15.-, 7.2.2.s | 1293597_._4_._peg_._1810 | -
rxn05533_c: oligopeptide-transporting ATPase | H2O [cytosol] + ATP [cytosol] + ala-L-asp-L [extracellular] => ADP [cytosol] + Phosphate [cytosol] + H+ [cytosol] + ala-L-asp-L [cytosol] | several | 3.6.3.23, 3.A.1.5.- | 1293597_._4_._peg_._2006 or 1293597_._4_._peg_._2008 or 1293597_._4_._peg_._2007 or (1293597_._4_._peg_._1238 or 1293597_._4_._peg_._1239 or 1293597_._4_._peg_._1264 or 1293597_._4_._peg_._1538 or 1293597_._4_._peg_._1644 or 1293597_._4_._peg_._1948 or 1293597_._4_._peg_._1949 or 1293597_._4_._peg_._2010 or 1293597_._4_._peg_._2011 or 1293597_._4_._peg_._22 or 1293597_._4_._peg_._228 or 1293597_._4_._peg_._229 or 1293597_._4_._peg_._231 or 1293597_._4_._peg_._357 or 1293597_._4_._peg_._404 or 1293597_._4_._peg_._412 or 1293597_._4_._peg_._433 or 1293597_._4_._peg_._489 or 1293597_._4_._peg_._506 or 1293597_._4_._peg_._680 or 1293597_._4_._peg_._698) | -
rxn12850_c: Gly-Phe ABC transporters | H2O [cytosol] + ATP [cytosol] + Gly-Phe [extracellular] => ADP [cytosol] + Phosphate [cytosol] + H+ [cytosol] + Gly-Phe [cytosol] | several | 3.A.1.5.- | 1293597_._4_._peg_._2006 or 1293597_._4_._peg_._2008 or 1293597_._4_._peg_._2007 or (1293597_._4_._peg_._1238 or 1293597_._4_._peg_._1239 or 1293597_._4_._peg_._1264 or 1293597_._4_._peg_._1538 or 1293597_._4_._peg_._1644 or 1293597_._4_._peg_._1948 or 1293597_._4_._peg_._1949 or 1293597_._4_._peg_._2010 or 1293597_._4_._peg_._2011 or 1293597_._4_._peg_._22 or 1293597_._4_._peg_._228 or 1293597_._4_._peg_._229 or 1293597_._4_._peg_._231 or 1293597_._4_._peg_._357 or 1293597_._4_._peg_._404 or 1293597_._4_._peg_._412 or 1293597_._4_._peg_._433 or 1293597_._4_._peg_._489 or 1293597_._4_._peg_._506 or 1293597_._4_._peg_._680 or 1293597_._4_._peg_._698) | -
rxn05649_c: D-serine transport via proton symport | H+ [extracellular] + D-Serine [extracellular] <=> H+ [cytosol] + D-Serine [cytosol] | several | 2.A.3.1.- | 1293597_._4_._peg_._1220 | -
rxn05307_c: SERt2 | L-Serine [extracellular] + H+ [extracellular] <=> L-Serine [cytosol] + H+ [cytosol] | several | 2.A.42.-.- | 1293597_._4_._peg_._1220 | -
rxn05183_c: D-methionine transport via ABC system | H2O [cytosol] + ATP [cytosol] + D-Methionine [extracellular] => ADP [cytosol] + Phosphate [cytosol] + H+ [cytosol] + D-Methionine [cytosol] | several | 7.4.2.j | (1293597_._4_._peg_._1027 or 1293597_._4_._peg_._500) and 1293597_._4_._peg_._498 | -
rxn12848_c: Gly-Cys ABC transporters | H2O [cytosol] + ATP [cytosol] + Gly-Cys [extracellular] => ADP [cytosol] + Phosphate [cytosol] + H+ [cytosol] + Gly-Cys [cytosol] | several | 3.A.1.5.- | 1293597_._4_._peg_._2006 or 1293597_._4_._peg_._2008 or 1293597_._4_._peg_._2007 or (1293597_._4_._peg_._1238 or 1293597_._4_._peg_._1239 or 1293597_._4_._peg_._1264 or 1293597_._4_._peg_._1538 or 1293597_._4_._peg_._1644 or 1293597_._4_._peg_._1948 or 1293597_._4_._peg_._1949 or 1293597_._4_._peg_._2010 or 1293597_._4_._peg_._2011 or 1293597_._4_._peg_._22 or 1293597_._4_._peg_._228 or 1293597_._4_._peg_._229 or 1293597_._4_._peg_._231 or 1293597_._4_._peg_._357 or 1293597_._4_._peg_._404 or 1293597_._4_._peg_._412 or 1293597_._4_._peg_._433 or 1293597_._4_._peg_._489 or 1293597_._4_._peg_._506 or 1293597_._4_._peg_._680 or 1293597_._4_._peg_._698) | -
rxn05202_c: Xanthine ion-coupled transport | H+ [extracellular] + XAN [extracellular] <=> H+ [cytosol] + XAN [cytosol] | several | 2.A.40.-.- | 1293597_._4_._peg_._1992 | -
rxn05547_c: oligopeptide-transporting ATPase | H2O [cytosol] + ATP [cytosol] + Gly-Gln [extracellular] => ADP [cytosol] + Phosphate [cytosol] + H+ [cytosol] + Gly-Gln [cytosol] | several | 3.6.3.23, 3.A.1.5.- | 1293597_._4_._peg_._2006 or 1293597_._4_._peg_._2008 or 1293597_._4_._peg_._2007 or (1293597_._4_._peg_._1238 or 1293597_._4_._peg_._1239 or 1293597_._4_._peg_._1264 or 1293597_._4_._peg_._1538 or 1293597_._4_._peg_._1644 or 1293597_._4_._peg_._1948 or 1293597_._4_._peg_._1949 or 1293597_._4_._peg_._2010 or 1293597_._4_._peg_._2011 or 1293597_._4_._peg_._22 or 1293597_._4_._peg_._228 or 1293597_._4_._peg_._229 or 1293597_._4_._peg_._231 or 1293597_._4_._peg_._357 or 1293597_._4_._peg_._404 or 1293597_._4_._peg_._412 or 1293597_._4_._peg_._433 or 1293597_._4_._peg_._489 or 1293597_._4_._peg_._506 or 1293597_._4_._peg_._680 or 1293597_._4_._peg_._698) | -
rxn05645_c: riboflavin transport in via proton symport | H+ [extracellular] + Riboflavin [extracellular] <=> H+ [cytosol] + Riboflavin [cytosol] | several | - | 1293597_._4_._peg_._1504 | -
rxn05494_c: D-alanine transport via proton symport | H+ [extracellular] + D-Alanine [extracellular] <=> H+ [cytosol] + D-Alanine [cytosol] | several | 2.A.3.1.- | 1293597_._4_._peg_._1220 or 1293597_._4_._peg_._1220 | -
rxn05207_c: Na+/malate symporter | L-Malate [extracellular] + Na+ [extracellular] <=> L-Malate [cytosol] + Na+ [cytosol] | several | - | 1293597_._4_._peg_._1737 | -
rxn05605_c: Maltose permease MAL31 | H+ [extracellular] + L-Malate [extracellular] <=> H+ [cytosol] + L-Malate [cytosol] | several | 2.A.56.-.- | 1293597_._4_._peg_._1737 | -
rxn12851_c: Gly-Try ABC transporters | H2O [cytosol] + ATP [cytosol] + Gly-Tyr [extracellular] => ADP [cytosol] + Phosphate [cytosol] + H+ [cytosol] + Gly-Tyr [cytosol] | several | 3.A.1.5.- | 1293597_._4_._peg_._2006 or 1293597_._4_._peg_._2008 or 1293597_._4_._peg_._2007 or (1293597_._4_._peg_._1238 or 1293597_._4_._peg_._1239 or 1293597_._4_._peg_._1264 or 1293597_._4_._peg_._1538 or 1293597_._4_._peg_._1644 or 1293597_._4_._peg_._1948 or 1293597_._4_._peg_._1949 or 1293597_._4_._peg_._2010 or 1293597_._4_._peg_._2011 or 1293597_._4_._peg_._22 or 1293597_._4_._peg_._228 or 1293597_._4_._peg_._229 or 1293597_._4_._peg_._231 or 1293597_._4_._peg_._357 or 1293597_._4_._peg_._404 or 1293597_._4_._peg_._412 or 1293597_._4_._peg_._433 or 1293597_._4_._peg_._489 or 1293597_._4_._peg_._506 or 1293597_._4_._peg_._680 or 1293597_._4_._peg_._698) | -
rxn05195_c: ATP phosphohydrolase (ferric-ion-transporting) | H2O [cytosol] + ATP [cytosol] + fe3 [extracellular] => ADP [cytosol] + Phosphate [cytosol] + H+ [cytosol] + fe3 [cytosol] | several | 3.6.3.30, 7.2.2.e | - | -
rxn05209_c: Proton sodium antiport | H+ [cytosol] + Na+ [extracellular] <=> H+ [extracellular] + Na+ [cytosol] | several | - | 1293597_._4_._peg_._1148 or (1293597_._4_._peg_._1148 and 1293597_._4_._peg_._1727) | -
rxn10474_c: cobalt transport in/out via permease (no H+) | Co2+ [cytosol] <=> Co2+ [extracellular] | several | - | 1293597_._4_._peg_._1130 | -
rxn05613_c: L-methionine S-oxide transport via ABC system | H2O [cytosol] + ATP [cytosol] + L-Methionine S-oxide [extracellular] => ADP [cytosol] + Phosphate [cytosol] + H+ [cytosol] + L-Methionine S-oxide [cytosol] | several | - | (1293597_._4_._peg_._1027 or 1293597_._4_._peg_._500) and 1293597_._4_._peg_._498 | -
rxn05493_c: Transport of a-ketoglutarate, extracellular | 2-Oxoglutarate [extracellular] + H+ [extracellular] <=> 2-Oxoglutarate [cytosol] + H+ [cytosol] | several | 2.A.1.6.- | 1293597_._4_._peg_._1737 | -
rxn10343_c: Mercury (Hg+2) ABC transporter | H2O [cytosol] + ATP [cytosol] + Hg2+ [cytosol] => ADP [cytosol] + Phosphate [cytosol] + H+ [cytosol] + Hg2+ [extracellular] | several | - | 1293597_._4_._peg_._1020 or 1293597_._4_._peg_._1169 or 1293597_._4_._peg_._55 | -
rxn05544_c: oligopeptide-transporting ATPase | H2O [cytosol] + ATP [cytosol] + Ala-Leu [extracellular] => ADP [cytosol] + Phosphate [cytosol] + H+ [cytosol] + Ala-Leu [cytosol] | several | 3.6.3.23, 3.A.1.5.- | 1293597_._4_._peg_._2006 or 1293597_._4_._peg_._2008 or 1293597_._4_._peg_._2007 or (1293597_._4_._peg_._1238 or 1293597_._4_._peg_._1239 or 1293597_._4_._peg_._1264 or 1293597_._4_._peg_._1538 or 1293597_._4_._peg_._1644 or 1293597_._4_._peg_._1948 or 1293597_._4_._peg_._1949 or 1293597_._4_._peg_._2010 or 1293597_._4_._peg_._2011 or 1293597_._4_._peg_._22 or 1293597_._4_._peg_._228 or 1293597_._4_._peg_._229 or 1293597_._4_._peg_._231 or 1293597_._4_._peg_._357 or 1293597_._4_._peg_._404 or 1293597_._4_._peg_._412 or 1293597_._4_._peg_._433 or 1293597_._4_._peg_._489 or 1293597_._4_._peg_._506 or 1293597_._4_._peg_._680 or 1293597_._4_._peg_._698) | -
rxn05537_c: oligopeptide-transporting ATPase | H2O [cytosol] + ATP [cytosol] + gly-asp-L [extracellular] => ADP [cytosol] + Phosphate [cytosol] + H+ [cytosol] + gly-asp-L [cytosol] | several | 3.6.3.23 | 1293597_._4_._peg_._2006 or 1293597_._4_._peg_._2008 or 1293597_._4_._peg_._2007 or (1293597_._4_._peg_._1238 or 1293597_._4_._peg_._1239 or 1293597_._4_._peg_._1264 or 1293597_._4_._peg_._1538 or 1293597_._4_._peg_._1644 or 1293597_._4_._peg_._1948 or 1293597_._4_._peg_._1949 or 1293597_._4_._peg_._2010 or 1293597_._4_._peg_._2011 or 1293597_._4_._peg_._22 or 1293597_._4_._peg_._228 or 1293597_._4_._peg_._229 or 1293597_._4_._peg_._231 or 1293597_._4_._peg_._357 or 1293597_._4_._peg_._404 or 1293597_._4_._peg_._412 or 1293597_._4_._peg_._433 or 1293597_._4_._peg_._489 or 1293597_._4_._peg_._506 or 1293597_._4_._peg_._680 or 1293597_._4_._peg_._698) | -
rxn05201_c: Hypoxanthine ion-coupled transport | H+ [extracellular] + HYXN [extracellular] <=> H+ [cytosol] + HYXN [cytosol] | several | - | 1293597_._4_._peg_._382 | -
rxn05538_c: Dipeptide transport via ABC system (gly-pro-L) | H2O [cytosol] + ATP [cytosol] + gly-pro-L [extracellular] => ADP [cytosol] + Phosphate [cytosol] + H+ [cytosol] + gly-pro-L [cytosol] | several | 3.A.1.5.- | 1293597_._4_._peg_._2006 or 1293597_._4_._peg_._2008 or 1293597_._4_._peg_._2007 or (1293597_._4_._peg_._1238 or 1293597_._4_._peg_._1239 or 1293597_._4_._peg_._1264 or 1293597_._4_._peg_._1538 or 1293597_._4_._peg_._1644 or 1293597_._4_._peg_._1948 or 1293597_._4_._peg_._1949 or 1293597_._4_._peg_._2010 or 1293597_._4_._peg_._2011 or 1293597_._4_._peg_._22 or 1293597_._4_._peg_._228 or 1293597_._4_._peg_._229 or 1293597_._4_._peg_._231 or 1293597_._4_._peg_._357 or 1293597_._4_._peg_._404 or 1293597_._4_._peg_._412 or 1293597_._4_._peg_._433 or 1293597_._4_._peg_._489 or 1293597_._4_._peg_._506 or 1293597_._4_._peg_._680 or 1293597_._4_._peg_._698) | -
rxn12849_c: Gly-Leu ABC transporters | H2O [cytosol] + ATP [cytosol] + Gly-Leu [extracellular] => ADP [cytosol] + Phosphate [cytosol] + H+ [cytosol] + Gly-Leu [cytosol] | several | 3.A.1.5.- | 1293597_._4_._peg_._2006 or 1293597_._4_._peg_._2008 or 1293597_._4_._peg_._2007 or (1293597_._4_._peg_._1238 or 1293597_._4_._peg_._1239 or 1293597_._4_._peg_._1264 or 1293597_._4_._peg_._1538 or 1293597_._4_._peg_._1644 or 1293597_._4_._peg_._1948 or 1293597_._4_._peg_._1949 or 1293597_._4_._peg_._2010 or 1293597_._4_._peg_._2011 or 1293597_._4_._peg_._22 or 1293597_._4_._peg_._228 or 1293597_._4_._peg_._229 or 1293597_._4_._peg_._231 or 1293597_._4_._peg_._357 or 1293597_._4_._peg_._404 or 1293597_._4_._peg_._412 or 1293597_._4_._peg_._433 or 1293597_._4_._peg_._489 or 1293597_._4_._peg_._506 or 1293597_._4_._peg_._680 or 1293597_._4_._peg_._698) | -
rxn05468_c: O2 transport via diffusion | O2 [extracellular] <=> O2 [cytosol] | several | - | - | -
rxn05534_c: Dipeptide transport via ABC system (gly-glu) | H2O [cytosol] + ATP [cytosol] + gly-glu-L [extracellular] => ADP [cytosol] + Phosphate [cytosol] + H+ [cytosol] + gly-glu-L [cytosol] | several | - | 1293597_._4_._peg_._2006 or 1293597_._4_._peg_._2008 or 1293597_._4_._peg_._2007 or (1293597_._4_._peg_._1238 or 1293597_._4_._peg_._1239 or 1293597_._4_._peg_._1264 or 1293597_._4_._peg_._1538 or 1293597_._4_._peg_._1644 or 1293597_._4_._peg_._1948 or 1293597_._4_._peg_._1949 or 1293597_._4_._peg_._2010 or 1293597_._4_._peg_._2011 or 1293597_._4_._peg_._22 or 1293597_._4_._peg_._228 or 1293597_._4_._peg_._229 or 1293597_._4_._peg_._231 or 1293597_._4_._peg_._357 or 1293597_._4_._peg_._404 or 1293597_._4_._peg_._412 or 1293597_._4_._peg_._433 or 1293597_._4_._peg_._489 or 1293597_._4_._peg_._506 or 1293597_._4_._peg_._680 or 1293597_._4_._peg_._698) | -
rxn05540_c: oligopeptide-transporting ATPase | H2O [cytosol] + ATP [cytosol] + Ala-Gln [extracellular] => ADP [cytosol] + Phosphate [cytosol] + H+ [cytosol] + Ala-Gln [cytosol] | several | 3.6.3.23, 3.A.1.5.- | 1293597_._4_._peg_._2006 or 1293597_._4_._peg_._2008 or 1293597_._4_._peg_._2007 or (1293597_._4_._peg_._1238 or 1293597_._4_._peg_._1239 or 1293597_._4_._peg_._1264 or 1293597_._4_._peg_._1538 or 1293597_._4_._peg_._1644 or 1293597_._4_._peg_._1948 or 1293597_._4_._peg_._1949 or 1293597_._4_._peg_._2010 or 1293597_._4_._peg_._2011 or 1293597_._4_._peg_._22 or 1293597_._4_._peg_._228 or 1293597_._4_._peg_._229 or 1293597_._4_._peg_._231 or 1293597_._4_._peg_._357 or 1293597_._4_._peg_._404 or 1293597_._4_._peg_._412 or 1293597_._4_._peg_._433 or 1293597_._4_._peg_._489 or 1293597_._4_._peg_._506 or 1293597_._4_._peg_._680 or 1293597_._4_._peg_._698) | -
rxn05197_c: Uracil permease | H+ [extracellular] + Uracil [extracellular] <=> H+ [cytosol] + Uracil [cytosol] | several | 2.A.40.-.- | 1293597_._4_._peg_._563 | -
rxn05155_c: ATP phosphohydrolase (polar-amino-acid-importing) | H2O [cytosol] + ATP [cytosol] + L-Glutamine [extracellular] => ADP [cytosol] + Phosphate [cytosol] + L-Glutamine [cytosol] + H+ [cytosol] | several | 3.6.3.21, 7.4.2.1 | 1293597_._4_._peg_._1476 or 1293597_._4_._peg_._383 | -
rxn05536_c: Dipeptide transport via ABC system (met-ala) | H2O [cytosol] + ATP [cytosol] + met-L-ala-L [extracellular] => ADP [cytosol] + Phosphate [cytosol] + H+ [cytosol] + met-L-ala-L [cytosol] | several | 3.A.1.5.- | 1293597_._4_._peg_._2006 or 1293597_._4_._peg_._2008 or 1293597_._4_._peg_._2007 or (1293597_._4_._peg_._1238 or 1293597_._4_._peg_._1239 or 1293597_._4_._peg_._1264 or 1293597_._4_._peg_._1538 or 1293597_._4_._peg_._1644 or 1293597_._4_._peg_._1948 or 1293597_._4_._peg_._1949 or 1293597_._4_._peg_._2010 or 1293597_._4_._peg_._2011 or 1293597_._4_._peg_._22 or 1293597_._4_._peg_._228 or 1293597_._4_._peg_._229 or 1293597_._4_._peg_._231 or 1293597_._4_._peg_._357 or 1293597_._4_._peg_._404 or 1293597_._4_._peg_._412 or 1293597_._4_._peg_._433 or 1293597_._4_._peg_._489 or 1293597_._4_._peg_._506 or 1293597_._4_._peg_._680 or 1293597_._4_._peg_._698) | -
rxn05546_c: Dipeptide transport via ABC system (gly-asn) | H2O [cytosol] + ATP [cytosol] + gly-asn-L [extracellular] => ADP [cytosol] + Phosphate [cytosol] + H+ [cytosol] + gly-asn-L [cytosol] | several | 3.A.1.5.- | 1293597_._4_._peg_._2006 or 1293597_._4_._peg_._2008 or 1293597_._4_._peg_._2007 or (1293597_._4_._peg_._1238 or 1293597_._4_._peg_._1239 or 1293597_._4_._peg_._1264 or 1293597_._4_._peg_._1538 or 1293597_._4_._peg_._1644 or 1293597_._4_._peg_._1948 or 1293597_._4_._peg_._1949 or 1293597_._4_._peg_._2010 or 1293597_._4_._peg_._2011 or 1293597_._4_._peg_._22 or 1293597_._4_._peg_._228 or 1293597_._4_._peg_._229 or 1293597_._4_._peg_._231 or 1293597_._4_._peg_._357 or 1293597_._4_._peg_._404 or 1293597_._4_._peg_._412 or 1293597_._4_._peg_._433 or 1293597_._4_._peg_._489 or 1293597_._4_._peg_._506 or 1293597_._4_._peg_._680 or 1293597_._4_._peg_._698) | -
rxn05206_c: Potassium uptake | K+ [extracellular] <=> K+ [cytosol] | several | 1.A.1.-.- | 1293597_._4_._peg_._1461 | -
rxn05543_c: oligopeptide-transporting ATPase | H2O [cytosol] + ATP [cytosol] + Ala-His [extracellular] => ADP [cytosol] + Phosphate [cytosol] + H+ [cytosol] + Ala-His [cytosol] | several | 3.6.3.23, 3.A.1.5.- | 1293597_._4_._peg_._2006 or 1293597_._4_._peg_._2008 or 1293597_._4_._peg_._2007 or (1293597_._4_._peg_._1238 or 1293597_._4_._peg_._1239 or 1293597_._4_._peg_._1264 or 1293597_._4_._peg_._1538 or 1293597_._4_._peg_._1644 or 1293597_._4_._peg_._1948 or 1293597_._4_._peg_._1949 or 1293597_._4_._peg_._2010 or 1293597_._4_._peg_._2011 or 1293597_._4_._peg_._22 or 1293597_._4_._peg_._228 or 1293597_._4_._peg_._229 or 1293597_._4_._peg_._231 or 1293597_._4_._peg_._357 or 1293597_._4_._peg_._404 or 1293597_._4_._peg_._412 or 1293597_._4_._peg_._433 or 1293597_._4_._peg_._489 or 1293597_._4_._peg_._506 or 1293597_._4_._peg_._680 or 1293597_._4_._peg_._698) | -
rxn05177_c: thiamine transport via ABC system | H2O [cytosol] + ATP [cytosol] + Thiamin [extracellular] => ADP [cytosol] + Phosphate [cytosol] + H+ [cytosol] + Thiamin [cytosol] | several | 7.6.2.p | 1293597_._4_._peg_._1072 and 1293597_._4_._peg_._1073 | -
rxn05467_c: CO2 transporter via diffusion | CO2 [extracellular] <=> CO2 [cytosol] | several | - | - | -
rxn10124_c: NADH dehydrogenase (demethylmenaquinone-8 & 2.8 protons) | NAD [cytosol] + 2.8 H+ [extracellular] + 2-Demethylmenaquinol 8 [cytosol] => NADH [cytosol] + 3.8 H+ [cytosol] + 2-Demethylmenaquinone 8 [cytosol] | several | 1.6.5.3 | - | -
rxn10145_c: M-diaminopimelic acid ABC transport | H2O [cytosol] + ATP [cytosol] + meso-2,6-Diaminopimelate [extracellular] => ADP [cytosol] + Phosphate [cytosol] + H+ [cytosol] + meso-2,6-Diaminopimelate [cytosol] | several | 7.4.2.- | - | -
rxn13360_c: NADP transporter | NADP [extracellular] => NADP [cytosol] | several | - | - | -
rxn05255_c: folate transport via proton simport | H+ [extracellular] + Folate [extracellular] => H+ [cytosol] + Folate [cytosol] | several | - | - | -
rxn10473_c: chlorideion transport out via diffusion | Cl- [extracellular] => Cl- [cytosol] | several | - | - | -
rxn12664_c: Menaquinone transport | Menaquinone 7 [extracellular] => Menaquinone 7 [cytosol] | several | - | - | -
rxn05651_c: sulfate transport in via proton symport | Sulfate [extracellular] + H+ [extracellular] => Sulfate [cytosol] + H+ [cytosol] | several | 2.A.53.-.- | - | -
rxn05148_c: Heme transport via ABC system | H2O [cytosol] + ATP [cytosol] + Heme [extracellular] => ADP [cytosol] + Phosphate [cytosol] + Heme [cytosol] + H+ [cytosol] | several | - | - | -
rxn05669_c: L-valine transport in via proton symport | H+ [extracellular] + L-Valine [extracellular] => H+ [cytosol] + L-Valine [cytosol] | several | - | - | -
rxn05663_c: L-tryptophan transport in via proton symport | L-Tryptophan [extracellular] + H+ [extracellular] => L-Tryptophan [cytosol] + H+ [cytosol] | several | 2.A.3.1.- | - | -
rxn05244_c: Branched chain amino acid:H+ symporter (Isoleucine) | H+ [extracellular] + L-Isoleucine [extracellular] => H+ [cytosol] + L-Isoleucine [cytosol] | several | - | - | -
rxn10832_c: CoA transporter | CoA [extracellular] => CoA [cytosol] | several | - | - | -
rxn05204_c: Guanosine ion-coupled transport | H+ [extracellular] + Guanosine [extracellular] => H+ [cytosol] + Guanosine [cytosol] | several | - | - | -
rxn05618_c: manganese transport in via proton symport | Mn2+ [extracellular] + H+ [extracellular] => Mn2+ [cytosol] + H+ [cytosol] | several | 2.A.55.-.- | - | -
rxn09674_c: L-lysine reversible transport via proton symport | L-Lysine [extracellular] + H+ [extracellular] => L-Lysine [cytosol] + H+ [cytosol] | several | - | - | -
rxn10449_c: Cobinamide transport via ABC system | H2O [cytosol] + ATP [cytosol] + Cobinamide [extracellular] => ADP [cytosol] + Phosphate [cytosol] + H+ [cytosol] + Cobinamide [cytosol] | several | 7.6.2.g | - | -
rxn10161_c: Octadecanoate transport via proton symport | H+ [extracellular] + ocdca [extracellular] => H+ [cytosol] + ocdca [cytosol] | several | - | - | -
rxn05175_c: spermidine transport via ABC system | H2O [cytosol] + ATP [cytosol] + Spermidine [extracellular] => ADP [cytosol] + Phosphate [cytosol] + H+ [cytosol] + Spermidine [cytosol] | several | 3.6.3.31 | - | -
rxn05514_c: calcium transport in/out via proton antiporter | Ca2+ [extracellular] + H+ [cytosol] => Ca2+ [cytosol] + H+ [extracellular] | several | 2.A.19.-.- | - | -
rxn10481_c: Copper transport via ABC system | H2O [cytosol] + ATP [cytosol] + Cu2+ [extracellular] => ADP [cytosol] + Phosphate [cytosol] + Cu2+ [cytosol] + H+ [cytosol] | several | - | 1293597_._4_._peg_._1020 or 1293597_._4_._peg_._1169 or 1293597_._4_._peg_._55 | -
rxn05528_c: Copper-transporting ATPase | H2O [cytosol] + ATP [cytosol] + Cu2+ [cytosol] => ADP [cytosol] + Phosphate [cytosol] + Cu2+ [extracellular] + H+ [cytosol] | several | 3.6.3.-, 3.6.3.4, 3.A.3.-.- | 1293597_._4_._peg_._1020 or 1293597_._4_._peg_._1169 or 1293597_._4_._peg_._55 | -
rxn10571_c: Mg2+-importing ATPase | H2O [cytosol] + ATP [cytosol] + Mg [extracellular] => ADP [cytosol] + Phosphate [cytosol] + H+ [cytosol] + Mg [cytosol] | several | 3.6.3.2, 7.2.2.m | - | -
rxn05616_c: magnesium transport in/out via permease (no H+) | Mg [cytosol] <=> Mg [extracellular] | several | 1.A.35.-.- | 1293597_._4_._peg_._1130 | -

Genes: 1293597_._4_._peg_._1027, 1293597_._4_._peg_._500, 1293597_._4_._peg_._498, 1293597_._4_._peg_._1020, 1293597_._4_._peg_._1169, 1293597_._4_._peg_._55, 1293597_._4_._peg_._1220, 1293597_._4_._peg_._2006, 1293597_._4_._peg_._2008, 1293597_._4_._peg_._2007, 1293597_._4_._peg_._1238, 1293597_._4_._peg_._1239, 1293597_._4_._peg_._1264, 1293597_._4_._peg_._1538, 1293597_._4_._peg_._1644, 1293597_._4_._peg_._1948, 1293597_._4_._peg_._1949, 1293597_._4_._peg_._2010, 1293597_._4_._peg_._2011, 1293597_._4_._peg_._22, 1293597_._4_._peg_._228, 1293597_._4_._peg_._229, 1293597_._4_._peg_._231, 1293597_._4_._peg_._357, 1293597_._4_._peg_._404, 1293597_._4_._peg_._412, 1293597_._4_._peg_._433, 1293597_._4_._peg_._489, 1293597_._4_._peg_._506, 1293597_._4_._peg_._680, 1293597_._4_._peg_._698, 1293597_._4_._peg_._169, 1293597_._4_._peg_._1862, 1293597_._4_._peg_._2012, 1293597_._4_._peg_._1808, 1293597_._4_._peg_._984, 1293597_._4_._peg_._985, 1293597_._4_._peg_._427, 1293597_._4_._peg_._217, 1293597_._4_._peg_._1233, 1293597_._4_._peg_._1234, 1293597_._4_._peg_._1235, 1293597_._4_._peg_._1236, 1293597_._4_._peg_._1810, 1293597_._4_._peg_._935, 1293597_._4_._peg_._788, 1293597_._4_._peg_._789, 1293597_._4_._peg_._791, 1293597_._4_._peg_._1992, 1293597_._4_._peg_._1504, 1293597_._4_._peg_._1737, 1293597_._4_._peg_._1724, 1293597_._4_._peg_._1725, 1293597_._4_._peg_._1726, 1293597_._4_._peg_._1148, 1293597_._4_._peg_._1727, 1293597_._4_._peg_._1130, 1293597_._4_._peg_._382, 1293597_._4_._peg_._563, 1293597_._4_._peg_._1476, 1293597_._4_._peg_._383, 1293597_._4_._peg_._1461, 1293597_._4_._peg_._1072, 1293597_._4_._peg_._1073, 1293597_._4_._peg_._1184, 1293597_._4_._peg_._1401, 1293597_._4_._peg_._565, 1293597_._4_._peg_._802, 1293597_._4_._peg_._1398, 1293597_._4_._peg_._803